SRR9205656.asm1 (Gibbons-Lab/2021_microbiome_course_data): Cysteine Metabolism
Organism: an organism or community that the file does not name
17 reactions and 24 genes.
The model file names no subsystems; reactions are grouped by the subsystem or pathway that their identifiers have in BiGG, VMH, KEGG or MetaCyc, so a group may be only a fragment of its pathway.

reaction | equation | compartment | EC | gene rule | PMID
3SALATAi: 3-sulfino-alanine transaminase (irreversible) | 3-Sulfino-L-alanine + 2-Oxoglutarate + H+ ⇌ 3-Sulfinopyruvate + L-Glutamate | cytosol | 2.6.1.1 | k141_41_33 or k141_44_11 | -
AMPTASECG: Alanyl aminopeptidase (cys-gly) | Cys Gly + H2O → L-Cysteine + Glycine | cytosol | 3.4.11.1, 3.4.11.2, 3.4.11.23, 3.4.13.-, 3.4.13.18 | k141_116_14 or k141_15_41 or k141_74_98 or (k141_46_61 and k141_65_48) | -
CYSDS: Cysteine Desulfhydrase | L-Cysteine + H2O → Hydrogen sulfide + Ammonium + Pyruvate | cytosol | 4.4.1.1, 4.4.1.28, 4.4.1.8 | k141_41_112 or k141_41_17 or k141_96_22 | -
CYSS: Cysteine synthase | O-Acetyl-L-serine + Hydrogen sulfide → Acetate + L-Cysteine + H+ | cytosol | 2.5.1.47, 2.5.1.65 | k141_13_7 or k141_25_11 or k141_96_22 | -
CYSDSF: Cysteine desulfurase | L-Cysteine ⇌ L-Alanine + Sulfur | cytosol | - | k141_107_5 | -
CYSTA: Cysteine transaminase | 2-Oxoglutarate + L-Cysteine → L-Glutamate + Mercaptopyruvate | cytosol | 2.6.1.1, 2.6.1.3 | k141_100_32 or k141_41_33 or k141_44_11 | -
CYSS_2: Cysteine synthase | O-Acetyl-L-serine + Hydrogen sulfide → Acetate + L-Cysteine + H+ | cytosol | 2.5.1.47, 2.5.1.65 | k141_13_7 | -
ASPA2 | 3-Sulfino-L-alanine + 2-Oxoglutarate + H+ → 3-Sulfinopyruvate + L-Glutamate | cytosol | - | k141_44_11 | -
SADT2: Sulfate adenyltransferase | ATP + GTP + H2O + Sulfate → Adenosine 5'-phosphosulfate + GDP + Phosphate + Diphosphate | cytosol | 2.7.7.4 | k141_21_16 and k141_21_17 | -
ADSK: Adenylyl-sulfate kinase | Adenosine 5'-phosphosulfate + ATP → ADP + H+ + 3'-Phosphoadenylyl sulfate | cytosol | 2.7.1.25 | k141_21_15 or k141_21_17 or (k141_21_16 and k141_21_17) | -
PAPSR: Phosphoadenylyl-sulfate reductase (thioredoxin) | 3'-Phosphoadenylyl sulfate + Reduced thioredoxin → 2 H+ + Adenosine 3',5'-bisphosphate + Sulfite + Oxidized thioredoxin | cytosol | 1.8.4.8 | k141_37_162 or k141_88_45 or k141_96_130 | -
BPNT: 3',5'-bisphosphate nucleotidase | H2O + Adenosine 3',5'-bisphosphate → AMP + Phosphate | cytosol | 3.1.3.7, 3.1.3.97 | k141_21_13 | -
SULR: Sulfite reductase (NADPH2) | 5 H+ + 3 NADPH + Sulfite → 3 H2O + Hydrogen sulfide + 3 NADP+ | cytosol | 1.8.1.2 | k141_103_4 | -
SERAT: Serine O-acetyltransferase | Acetyl-CoA + L-Serine ⇌ O-Acetyl-L-serine + CoA | cytosol | 2.3.1.30 | k141_52_12 | -
AHSERL4: Cysteine synthase  Thiosulfate | O-Acetyl-L-serine + Reduced thioredoxin + Thiosulfate → Acetate + L-Cysteine + H+ + Sulfite + Oxidized thioredoxin | cytosol | 2.5.1.47, 2.5.1.49, 4.2.99.8 | k141_13_7 or k141_96_22 | -
SLCYSS: O-acetyl-L-serine sulfhydrylase | O-Acetyl-L-serine + Thiosulfate → Acetate + S-Sulfo-L-cysteine | cytosol | 2.5.1.47 | k141_13_7 or k141_97_29 | -
SCYSSL: S-sulfo-L-cysteine sulfite lyase | 2 Reduced glutathione + S-Sulfo-L-cysteine → L-Cysteine + Oxidized glutathione + H+ + Sulfite | cytosol | - | - | -